NCI_H23_Zielinski_2017_core (PhysiCelldFBA/dfba_sbml_models): genome-scale metabolic model of Homo sapiens
File NCI_H23_Zielinski_2017_core.sbml in the GitHub repository PhysiCelldFBA/dfba_sbml_models.

The model has 382 reactions, 360 metabolites and 414 genes. Metabolites by compartment: cytosol 186, mitochondrion 89, extracellular space 34, endoplasmic reticulum 29, peroxisome 21, t 1.
The model file names no subsystems; reactions are grouped by the subsystem or pathway that their identifiers have in BiGG, VMH, KEGG or MetaCyc, so a group may be only a fragment of its pathway.

Subsystems (reactions, genes):
- Transport, extracellular: 38, 52
- Exchange and demand reactions: 35, 0
- Transport, Mitochondrial: 27, 22
- Valine, leucine, and isoleucine metabolism: 21, 22
- Reactions with no subsystem: 21, 15
- Nucleotide Salvage Pathway: 17, 14
- Cholesterol metabolism: 15, 14
- Purine and Pyrimidine Biosynthesis: 14, 12
- Tryptophan metabolism: 12, 13
- Transport, Peroxisomal: 12, 0
- Glycerophospholipid metabolism: 12, 15
- Glycolysis / Gluconeogenesis: 12, 41
- Transport, Endoplasmic Reticular: 11, 0
- Citric Acid Cycle: 10, 18
- Urea cycle/amino group metabolism: 8, 6
- Pentose phosphate pathway: 8, 9
- Transport: 7, 16
- Lysine metabolism: 6, 7
- Steroid biosynthesis: 6, 7
- Sphingolipid metabolism: 5, 5
- Alanine and Aspartate Metabolism: 5, 6
- R Group Synthesis: 5, 0
- Folate Metabolism: 5, 6
- Oxidative Phosphorylation: 5, 56
- Tyrosine metabolism: 4, 4
- Triacylglycerol Synthesis: 4, 11
- Arginine and proline metabolism: 4, 4
- Glutamate metabolism: 4, 6
- Fatty acid elongation: 4, 2
- Glycine, serine and threonine metabolism: 4, 5
- Glycine and Serine Metabolism: 4, 5
- Starch and sucrose metabolism: 3, 5
- Tetrahydrobiopterin: 2, 2
- Fatty acid oxidation: 2, 3
- Anaplerotic Reactions: 2, 2
- Pyruvate metabolism: 2, 3
- Nucleotides: 2, 2
- Transport, mitochondria: 2, 0
- Exchange/demand reaction: 1, 0
- Propanoate metabolism: 1, 1
- Membrane Lipid Metabolism: 1, 2
- IMP Biosynthesis: 1, 1
- Fatty Acid Metabolism: 1, 1
- Cofactor and Prosthetic Group Biosynthesis: 1, 1
- Pyrimidine Biosynthesis: 1, 1
- Fatty acid synthesis: 1, 4
- Fatty acid activation: 1, 1
- Methane metabolism: 1, 1
- Proline Metabolism: 1, 0
- Galactose metabolism: 1, 1
- Nitrogen metabolism: 1, 9
- Cell Envelope Biosynthesis: 1, 2
- Inositol phosphate metabolism: 1, 1
- Alternate Carbon Metabolism: 1, 2
- Tyr, Phe, Trp Biosynthesis: 1, 1
- Transport, Glycosomal: 1, 0
- Purine synthesis: 1, 1
- Histidine metabolism: 1, 3
- Tyrosine, Tryptophan, and Phenylalanine Metabolism: 1, 1
- Biomass and maintenance functions: 1, 0

Biomass reaction biomass_reaction: 0.587929 L-Alanine [cytosol] + 0.38028 L-Arginine [cytosol] + 0.323313 L-Asparagine [cytosol] + 0.261396 L-Aspartate [cytosol] + 35 ATP [cytosol] + 0.000623017 cardiolipin (homo sapiens) [cytosol] + 0.0333691 CTP [cytosol] + 0.00103012 diacylglycerol (homo sapiens) [cytosol] + 0.0164563 dATP [cytosol] + 0.0110439 dCTP [cytosol] + 0.0110196 dGTP [cytosol] + 0.0164436 dTTP [cytosol] + 0.319051 L-Glutamine [cytosol] + 0.387401 L-Glutamate [cytosol] + 0.504294 Glycine [cytosol] + 0.034411 glycogen, structure 2 (glycogenin-1,6-{7[1,4-Glc], 4[1,4-Glc]}) [cytosol] + 0.0558562 GTP [cytosol] + 35 H2O [cytosol] + 0.00827681 Hexadecanoate (n-C16:0) [cytosol] + 0.00330885 Hexadecenoate (n-C16:1) [cytosol] + 0.319813 L-Isoleucine [cytosol] + 0.548692 L-Leucine [cytosol] + 0.00246544 lysophosphatidylcholine (homo sapiens) [cytosol] + 0.552717 L-Lysine [cytosol] + 0.00145301 monoacylglycerol 2 (homo sapiens) [cytosol] + 0.00495104 octadecanoate (n-C18:0) [cytosol] + 0.0280299 octadecenoate (n-C18:1) [cytosol] + 0.0106235 phosphatidic acid (homo sapiens) [cytosol] + 0.00500597 phosphatidylinositol (homo sapiens) [cytosol] + 0.0228331 Phosphatidylcholine (homo sapiens) [cytosol] + 0.0181752 phosphatidylethanolamine (homo sapiens) [cytosol] + 0.170743 L-Phenylalanine [cytosol] + 0.00679497 phosphatidylserine (homo sapiens) [cytosol] + 0.385852 L-Serine [cytosol] + 0.0101951 sphingomyelin (homo sapiens) [cytosol] + 0.378004 L-Threonine [cytosol] + 0.0398475 L-Tryptophan [cytosol] + 0.150141 L-Tyrosine [cytosol] + 0.0631977 UTP [cytosol] + 0.385554 L-Valine [cytosol] + 0.23785 L-Proline [mitochondrion] + 0.0291273 Cholesterol [endoplasmic reticulum] + 0.0248674 cholesterol ester [endoplasmic reticulum] => 35 ADP [cytosol] + 35 H+ [cytosol] + 35 Phosphate [cytosol]